Generated by homology with MetaCyc database (JunGeng/Microbiota-D3): sucrose degradation III (sucrose invertase)
Organism: Lancefieldella rimae ATCC 49626
3 reactions and 5 genes.

1. glucokinase;alpha-D-glucopyranose 6-kinase;ATP:D-glucose 6-phosphotransferase;hexokinase (GLUCOKIN-RXN), EC 2.7.1.1, 2.7.1.2
   ATP + D-Glucose -> ADP + D-glucose-6-phosphate + H+  (system)
   Genes: ATORI0001_RS04870 [WP_003149000.1] or ATORI0001_RS07350 [WP_003150629.1]

2. phosphohexose isomerase;phosphoglucose isomerase;glucose-6-phosphate isomerase;Glucose-6-phosphate isomerase;glucose 6-phosphate isomerase (PGLUCISOM-RXN), EC 5.3.1.9
   D-glucose-6-phosphate <-> beta-D-fructofuranose 6-phosphate  (system)
   Genes: pgi [WP_003149537.1]

3. fructokinase;ATP:D-fructose 6-phosphotransferase;manno(fructo)kinase (FRUCTOKINASE-RXN), EC 2.7.1.4
   ATP + beta-D-fructofuranose -> ADP + beta-D-fructofuranose 6-phosphate + H+  (system)
   Genes: ATORI0001_RS03940 [WP_003148908.1] or ATORI0001_RS07215 [WP_003150623.1]